One subsystem of Lactobacillus oris F0423 (Tjmoutinho/Lactobacillus), a genome-scale metabolic model of Limosilactobacillus oris F0423: 7 reactions and 14 genes.
The model file names no subsystems; reactions are grouped by the subsystem or pathway that their identifiers have in BiGG, VMH, KEGG or MetaCyc, so a group may be only a fragment of its pathway.

1. (R)-Lactate:ferricytochrome-c 2-oxidoreductase, EC 1.1.2.4
   2 Cytochrome c3+ + D-Lactate <=> Pyruvate + 2 H+ + 2 Cytochrome c2+  (cytosol)
   Genes: 944562_._4_._peg_._1176 or 944562_._4_._peg_._1335 or 944562_._4_._peg_._1339

2. (R)-Lactate:NAD+ oxidoreductase, EC 1.1.1.28
   NAD + D-Lactate <=> NADH + Pyruvate + H+  (cytosol)
   Genes: (944562_._4_._peg_._1176 or 944562_._4_._peg_._1335 or 944562_._4_._peg_._1339) or (944562_._4_._peg_._1176 or 944562_._4_._peg_._1335 or 944562_._4_._peg_._1339)

3. (S)-Lactate:ferricytochrome-c 2-oxidoreductase, EC 1.1.2.3
   2 Cytochrome c3+ + L-Lactate <=> Pyruvate + 2 H+ + 2 Cytochrome c2+  (cytosol)
   Genes: 944562_._4_._peg_._1218 or 944562_._4_._peg_._1330 or 944562_._4_._peg_._312 or 944562_._4_._peg_._693 or 944562_._4_._peg_._875 or 944562_._4_._peg_._945

4. oxaloacetate carboxy-lyase (pyruvate-forming), EC 1.1.1.38, 1.1.1.40, 4.1.1.112
   Oxaloacetate + H+ => CO2 + Pyruvate  (cytosol)
   Genes: 944562_._4_._peg_._194

5. (S)-malate:NAD+ oxidoreductase (decarboxylating), EC 1.1.1.38, 1.1.1.39
   NAD + L-Malate => NADH + CO2 + Pyruvate  (cytosol)
   Genes: 944562_._4_._peg_._878

6. (S)-Malate:NADP+ oxidoreductase(oxaloacetate-decarboxylating), EC 1.1.1.40
   NADP + L-Malate => NADPH + CO2 + Pyruvate  (cytosol)
   Genes: 944562_._4_._peg_._872

7. (S)-lactate acetaldehyde-lyase (formate-forming), EC 4.1.2.36
   L-Lactate <=> Formate + Acetaldehyde  (cytosol)
   Genes: 944562_._4_._peg_._235 or 944562_._4_._peg_._43

Subsystem: Pyruvate metabolism